One subsystem of AGORA 1.03 Lactococcus raffinolactis 4877, a genome-scale metabolic model of Lactococcus raffinolactis 4877: 6 reactions and 5 genes.

1. 3, 4-Dihydroxyphenylethyleneglycol:NAD+ Oxidoreductase, EC 1.1.1.1
   3,4-Dihydroxymandelaldehyde + H+ + NADH <=> 3,4-Dihydroxyphenylethyleneglycol + NAD+  (cytosol)
   Genes: g.25584.CDS.643

2. 3-Hydroxyphenylacetate,NADH:oxygen oxidoreductase (3-hydroxylating)
   3-Hydroxyphenylacetate + H+ + NADH + O2 => (3,4-dihydroxyphenyl)acetate + H2O + NAD+  (cytosol)
   Genes: g.25584.CDS.21

3. 4-hydroxyphenylacetate,nadh[c]:oxygen oxidoreductase (3-hydroxylating)
   4-hydroxyphenylacetate + H+ + NADH + O2 => (3,4-dihydroxyphenyl)acetate + H2O + NAD+  (cytosol)
   Genes: g.25584.CDS.21

4. prephenate dehydrogenase, EC 1.3.1.12
   NAD+ + Prephenate => 3-(4-hydroxyphenyl)pyruvate + CO2 + NADH  (cytosol)
   Genes: 1215915.3.peg.88

5. Tyrosine Transaminase, EC 2.6.1.1, 2.6.1.5, 2.6.1.57
   2-Oxoglutarate + L-tyrosine <=> 3-(4-hydroxyphenyl)pyruvate + L-glutamate(1-)  (cytosol)
   Genes: 1215915.3.peg.283

6. PrephenateNADP+ oxidoreductase(decarboxylating), EC 1.3.1.13
   NADP+ + Prephenate => 3-(4-hydroxyphenyl)pyruvate + CO2 + NADPH  (cytosol)
   Genes: g.25584.CDS.781

Subsystem: Tyrosine metabolism